# Biosynthesis of cofactors - Borrelia lusitaniae
KEGG pathway blus01240
Organism: Borrelia lusitaniae (Prokaryotes > Bacteria > Spirochaetota > Borreliella)
Projected from a reference pathway through KEGG orthologs, so not all of it need apply to this organism.
Class: Pathway map

## Pyrimidine ribonucleotide biosynthesis, UMP => UDP/UTP,CDP/CTP (module M00052, complete in this genome)
(1) UMP <=> UDP. ATP + UMP <=> ADP + UDP (R00158, EC 2.7.4.22). Catalysed by uridylate kinase: pyrH (QIA24_03550).
(2) UDP <=> UTP. ATP + UDP <=> ADP + UTP (R00156, EC 2.7.4.6). Catalysed by nucleoside-diphosphate kinase: QIA24_03025.
(3) UTP => CTP. ATP + UTP + Ammonia <=> ADP + Orthophosphate + CTP (R00571, EC 6.3.4.2). Catalysed by CTP synthase: pyrG (QIA24_03570). Alternatively: ATP + UTP + L-Glutamine + H2O <=> ADP + Orthophosphate + CTP + L-Glutamate (R00573, EC 6.3.4.2). Catalysed by CTP synthase: pyrG.
(4) CTP <=> CDP. ATP + CDP <=> ADP + CTP (R00570, EC 2.7.4.6). Catalysed by nucleoside-diphosphate kinase: QIA24_03025.

## C1-unit interconversion, prokaryotes (module M00140, partly present)
(1) Tetrahydrofolate => 5,10-Methylenetetrahydrofolate. 5,10-Methylenetetrahydrofolate + Glycine + H2O <=> Tetrahydrofolate + L-Serine (R00945, EC 2.1.2.1). Catalysed by glycine hydroxymethyltransferase: glyA (QIA24_03700).
(2) 5,10-Methylenetetrahydrofolate <=> 5,10-Methenyltetrahydrofolate. 5,10-Methylenetetrahydrofolate + NADP+ <=> 5,10-Methenyltetrahydrofolate + NADPH (R01220, EC 1.5.1.5). Catalysed by methylenetetrahydrofolate dehydrogenase (NADP+) / methenyltetrahydrofolate cyclohydrolase: QIA24_00835.
(3) 5,10-Methenyltetrahydrofolate <=> 10-Formyltetrahydrofolate. 5,10-Methenyltetrahydrofolate + H2O <=> 10-Formyltetrahydrofolate + H+ (R01655, EC 3.5.4.9). Catalysed by methylenetetrahydrofolate dehydrogenase (NADP+) / methenyltetrahydrofolate cyclohydrolase: QIA24_00835.
(4) 10-Formyltetrahydrofolate => Tetrahydrofolate. Reaction R00943. No gene is listed for this step.

## Adenine ribonucleotide biosynthesis, IMP => ADP,ATP (module M00049, partly present)
(1) IMP => N6-(1,2-Dicarboxyethyl)-AMP. Reaction R01135. No gene is listed for this step.
(2) N6-(1,2-Dicarboxyethyl)-AMP => AMP. Reaction R01083. No gene is listed for this step.
(3) AMP => ADP. ATP + AMP <=> 2 ADP (R00127, EC 2.7.4.3). Catalysed by adenylate kinase: QIA24_02750.
(4) ADP => ATP. ATP + NDP <=> ADP + Nucleoside triphosphate (R00331, EC 2.7.4.6). Catalysed by nucleoside-diphosphate kinase: QIA24_03025.

## Further reactions
L-Glutamate => L-Glutamyl-tRNA(Glu). tRNA(Glu) + L-Glutamate + ATP <=> L-Glutamyl-tRNA(Glu) + Diphosphate + AMP (R05578, EC 6.1.1.17). Catalysed by glutamyl-tRNA synthetase: gltX (QIA24_02525).
Nicotinate D-ribonucleotide => Deamino-NAD+. ATP + Nicotinate D-ribonucleotide <=> Diphosphate + Deamino-NAD+ (R03005, EC 2.7.7.18). Catalysed by nicotinate-nucleotide adenylyltransferase: nadD (QIA24_04655).
Deamino-NAD+ => NAD+. ATP + Deamino-NAD+ + L-Glutamine + H2O <=> AMP + Diphosphate + NAD+ + L-Glutamate (R00257, EC 6.3.5.1). Catalysed by NAD+ synthase (glutamine-hydrolysing): nadE (QIA24_03300).
D-Fructose 6-phosphate => D-Mannose 6-phosphate. D-Mannose 6-phosphate <=> D-Fructose 6-phosphate (R00772, EC 5.3.1.8). Catalysed by mannose-6-phosphate isomerase: manA (QIA24_02705).
D-Glucose 1-phosphate => UDP-glucose. UTP + D-Glucose 1-phosphate <=> Diphosphate + UDP-glucose (R00289, EC 2.7.7.9). Catalysed by UTP--glucose-1-phosphate uridylyltransferase: QIA24_00720, QIA24_01725.
D-4'-Phosphopantothenate => (R)-4'-Phosphopantothenoyl-L-cysteine. CTP + D-4'-Phosphopantothenate + L-Cysteine <=> CMP + Diphosphate + (R)-4'-Phosphopantothenoyl-L-cysteine (R04231, EC 6.3.2.5). Catalysed by phosphopantothenoylcysteine decarboxylase / phosphopantothenate---cysteine ligase: coaBC (QIA24_04810).
(R)-4'-Phosphopantothenoyl-L-cysteine => Pantetheine 4'-phosphate. (R)-4'-Phosphopantothenoyl-L-cysteine <=> Pantetheine 4'-phosphate + CO2 (R03269, EC 4.1.1.36). Catalysed by phosphopantothenoylcysteine decarboxylase / phosphopantothenate---cysteine ligase: coaBC.
Pantetheine 4'-phosphate => Dephospho-CoA. ATP + Pantetheine 4'-phosphate <=> Diphosphate + Dephospho-CoA (R03035, EC 2.7.7.3). Catalysed by pantetheine-phosphate adenylyltransferase: coaD (QIA24_04235).
Dephospho-CoA => CoA. ATP + Dephospho-CoA <=> ADP + CoA (R00130, EC 2.7.1.24). Catalysed by dephospho-CoA kinase: coaE (QIA24_03425).
NAD+ => NADP+. ATP + NAD+ <=> ADP + NADP+ (R00104, EC 2.7.1.23). Catalysed by NAD+ kinase: QIA24_02245.
UDP-glucuronate <=> UDP-D-galacturonate (R01385, EC 5.1.3.6). Catalysed by UDP-glucuronate 4-epimerase: QIA24_02905.
Pyridoxal <=> Pyridoxal phosphate. ATP + Pyridoxal <=> ADP + Pyridoxal phosphate (R00174, EC 2.7.1.35). Catalysed by pyridoxine kinase: QIA24_04580.
L-Methionine => S-Adenosyl-L-methionine. Orthophosphate + Diphosphate + S-Adenosyl-L-methionine <=> ATP + L-Methionine + H2O (R00177, EC 2.5.1.6). Catalysed by S-adenosylmethionine synthetase: metK (QIA24_02545).
Nicotinate => Nicotinate D-ribonucleotide. Nicotinate D-ribonucleotide + Diphosphate + ADP + Orthophosphate <=> Nicotinate + 5-Phospho-alpha-D-ribose 1-diphosphate + ATP + H2O + H+ (R01724, EC 6.3.4.21). Catalysed by nicotinate phosphoribosyltransferase: QIA24_03905.
Pyridoxine <=> Pyridoxine phosphate. ATP + Pyridoxine <=> ADP + Pyridoxine phosphate (R01909, EC 2.7.1.35). Catalysed by pyridoxine kinase: QIA24_04580.

## Modules complete in this genome
Pyrimidine ribonucleotide biosynthesis, UMP => UDP/UTP,CDP/CTP (M00052)
